Pathway: Metabolic pathways - Tenacibaculum maritimum (part 1 of 6)
KEGG pathway tmar01100
Organism: Tenacibaculum maritimum (Prokaryotes > Bacteria > Bacteroidota > Tenacibaculum)
Projected from a reference pathway through KEGG orthologs, so not all of it need apply to this organism.
Class: Pathway map

[Fatty acid biosynthesis, elongation (module M00083, complete in this genome)]
(1) Acetyl-[acyl-carrier protein] + Malonyl-[acyl-carrier protein] <=> Acetoacetyl-[acp]. Acetyl-[acyl-carrier protein] + Malonyl-[acyl-carrier protein] <=> Acetoacetyl-[acp] + CO2 + Acyl-carrier protein (R04355, EC 2.3.1.179). Catalysed by 3-oxoacyl-[acyl-carrier-protein] synthase II: fabF (MARIT_0335).
(2) Acetoacetyl-[acp] <=> (3R)-3-Hydroxybutanoyl-[acyl-carrier protein]. (3R)-3-Hydroxybutanoyl-[acyl-carrier protein] + NADP+ <=> Acetoacetyl-[acp] + NADPH + H+ (R04533, EC 1.1.1.100). Catalysed by 3-oxoacyl-[acyl-carrier protein] reductase: MARIT_1048, fabG (MARIT_1639).
(3) (3R)-3-Hydroxybutanoyl-[acyl-carrier protein] <=> But-2-enoyl-[acyl-carrier protein]. (3R)-3-Hydroxybutanoyl-[acyl-carrier protein] <=> But-2-enoyl-[acyl-carrier protein] + H2O (R04428, EC 4.2.1.59). Catalysed by UDP-3-O-[3-hydroxymyristoyl] N-acetylglucosamine deacetylase / 3-hydroxyacyl-[acyl-carrier-protein] dehydratase: lpxC_fabZ (MARIT_1502).
(4) But-2-enoyl-[acyl-carrier protein] <=> Butyryl-[acp]. Butyryl-[acp] + NAD+ <=> But-2-enoyl-[acyl-carrier protein] + NADH + H+ (R04429, EC 1.3.1.9). Catalysed by enoyl-[acyl-carrier protein] reductase I: fabI (MARIT_1864); enoyl-[acyl-carrier protein] reductase / trans-2-enoyl-CoA reductase (NAD+): MARIT_1974; enoyl-[acyl-carrier protein] reductase II: MARIT_2054. Alternatively: Butyryl-[acp] + NADP+ <=> But-2-enoyl-[acyl-carrier protein] + NADPH + H+ (R04430, EC 1.3.1.10). Catalysed by enoyl-[acyl-carrier protein] reductase I: fabI.
(5) Butyryl-[acp] + Malonyl-[acyl-carrier protein] <=> 3-Oxohexanoyl-[acp]. Butyryl-[acp] + Malonyl-[acyl-carrier protein] <=> 3-Oxohexanoyl-[acp] + CO2 + Acyl-carrier protein (R04952, EC 2.3.1.179). Catalysed by 3-oxoacyl-[acyl-carrier-protein] synthase II: fabF.
(6) 3-Oxohexanoyl-[acp] <=> (3R)-3-Hydroxyhexanoyl-[acyl-carrier protein]. (3R)-3-Hydroxyhexanoyl-[acyl-carrier protein] + NADP+ <=> 3-Oxohexanoyl-[acp] + NADPH + H+ (R04953, EC 1.1.1.100). Catalysed by 3-oxoacyl-[acyl-carrier protein] reductase: MARIT_1048, fabG.
(7) (3R)-3-Hydroxyhexanoyl-[acyl-carrier protein] <=> trans-Hex-2-enoyl-[acp]. (3R)-3-Hydroxyhexanoyl-[acyl-carrier protein] <=> trans-Hex-2-enoyl-[acp] + H2O (R04954, EC 4.2.1.59). Catalysed by UDP-3-O-[3-hydroxymyristoyl] N-acetylglucosamine deacetylase / 3-hydroxyacyl-[acyl-carrier-protein] dehydratase: lpxC_fabZ.
(8) trans-Hex-2-enoyl-[acp] <=> Hexanoyl-[acp]. Hexanoyl-[acp] + NAD+ <=> trans-Hex-2-enoyl-[acp] + NADH + H+ (R04955, EC 1.3.1.9). Catalysed by enoyl-[acyl-carrier protein] reductase I: fabI; enoyl-[acyl-carrier protein] reductase / trans-2-enoyl-CoA reductase (NAD+): MARIT_1974; enoyl-[acyl-carrier protein] reductase II: MARIT_2054. Alternatively: Hexanoyl-[acp] + NADP+ <=> trans-Hex-2-enoyl-[acp] + NADPH + H+ (R04956, EC 1.3.1.10). Catalysed by enoyl-[acyl-carrier protein] reductase I: fabI.
(9) Hexanoyl-[acp] + Malonyl-[acyl-carrier protein] <=> 3-Oxooctanoyl-[acp]. Hexanoyl-[acp] + Malonyl-[acyl-carrier protein] <=> 3-Oxooctanoyl-[acp] + CO2 + Acyl-carrier protein (R04957, EC 2.3.1.179). Catalysed by 3-oxoacyl-[acyl-carrier-protein] synthase II: fabF.
(10) 3-Oxooctanoyl-[acp] <=> (3R)-3-Hydroxyoctanoyl-[acyl-carrier protein]. (3R)-3-Hydroxyoctanoyl-[acyl-carrier protein] + NADP+ <=> 3-Oxooctanoyl-[acp] + NADPH + H+ (R04536, EC 1.1.1.100). Catalysed by 3-oxoacyl-[acyl-carrier protein] reductase: MARIT_1048, fabG.
(11) (3R)-3-Hydroxyoctanoyl-[acyl-carrier protein] <=> trans-Oct-2-enoyl-[acp]. (3R)-3-Hydroxyoctanoyl-[acyl-carrier protein] <=> trans-Oct-2-enoyl-[acp] + H2O (R04537, EC 4.2.1.59). Catalysed by UDP-3-O-[3-hydroxymyristoyl] N-acetylglucosamine deacetylase / 3-hydroxyacyl-[acyl-carrier-protein] dehydratase: lpxC_fabZ.
(12) trans-Oct-2-enoyl-[acp] <=> Octanoyl-[acp]. Octanoyl-[acp] + NAD+ <=> trans-Oct-2-enoyl-[acp] + NADH + H+ (R04958, EC 1.3.1.9). Catalysed by enoyl-[acyl-carrier protein] reductase I: fabI; enoyl-[acyl-carrier protein] reductase / trans-2-enoyl-CoA reductase (NAD+): MARIT_1974; enoyl-[acyl-carrier protein] reductase II: MARIT_2054. Alternatively: Octanoyl-[acp] + NADP+ <=> trans-Oct-2-enoyl-[acp] + NADPH + H+ (R04959, EC 1.3.1.10). Catalysed by enoyl-[acyl-carrier protein] reductase I: fabI.
(13) Octanoyl-[acp] + Malonyl-[acyl-carrier protein] <=> 3-Oxodecanoyl-[acp]. Octanoyl-[acp] + Malonyl-[acyl-carrier protein] <=> 3-Oxodecanoyl-[acp] + CO2 + Acyl-carrier protein (R04960, EC 2.3.1.179). Catalysed by 3-oxoacyl-[acyl-carrier-protein] synthase II: fabF.
(14) 3-Oxodecanoyl-[acp] <=> (3R)-3-Hydroxydecanoyl-[acyl-carrier protein]. (3R)-3-Hydroxydecanoyl-[acyl-carrier protein] + NADP+ <=> 3-Oxodecanoyl-[acp] + NADPH (R04534, EC 1.1.1.100). Catalysed by 3-oxoacyl-[acyl-carrier protein] reductase: MARIT_1048, fabG.
(15) (3R)-3-Hydroxydecanoyl-[acyl-carrier protein] <=> trans-Dec-2-enoyl-[acp]. (3R)-3-Hydroxydecanoyl-[acyl-carrier protein] <=> trans-Dec-2-enoyl-[acp] + H2O (R04535, EC 4.2.1.59). Catalysed by UDP-3-O-[3-hydroxymyristoyl] N-acetylglucosamine deacetylase / 3-hydroxyacyl-[acyl-carrier-protein] dehydratase: lpxC_fabZ.
(16) trans-Dec-2-enoyl-[acp] <=> Decanoyl-[acp]. Decanoyl-[acp] + NAD+ <=> trans-Dec-2-enoyl-[acp] + NADH + H+ (R04961, EC 1.3.1.9). Catalysed by enoyl-[acyl-carrier protein] reductase I: fabI; enoyl-[acyl-carrier protein] reductase / trans-2-enoyl-CoA reductase (NAD+): MARIT_1974; enoyl-[acyl-carrier protein] reductase II: MARIT_2054. Alternatively: Decanoyl-[acp] + NADP+ <=> trans-Dec-2-enoyl-[acp] + NADPH + H+ (R04962, EC 1.3.1.10). Catalysed by enoyl-[acyl-carrier protein] reductase I: fabI.
(17) Decanoyl-[acp] + Malonyl-[acyl-carrier protein] <=> 3-Oxododecanoyl-[acp]. Decanoyl-[acp] + Malonyl-[acyl-carrier protein] <=> 3-Oxododecanoyl-[acp] + CO2 + Acyl-carrier protein (R04963, EC 2.3.1.179). Catalysed by 3-oxoacyl-[acyl-carrier-protein] synthase II: fabF.
(18) 3-Oxododecanoyl-[acp] <=> (3R)-3-Hydroxydodecanoyl-[acyl-carrier protein]. (3R)-3-Hydroxydodecanoyl-[acyl-carrier protein] + NADP+ <=> 3-Oxododecanoyl-[acp] + NADPH + H+ (R04964, EC 1.1.1.100). Catalysed by 3-oxoacyl-[acyl-carrier protein] reductase: MARIT_1048, fabG.
(19) (3R)-3-Hydroxydodecanoyl-[acyl-carrier protein] <=> trans-Dodec-2-enoyl-[acp]. (3R)-3-Hydroxydodecanoyl-[acyl-carrier protein] <=> trans-Dodec-2-enoyl-[acp] + H2O (R04965, EC 4.2.1.59). Catalysed by UDP-3-O-[3-hydroxymyristoyl] N-acetylglucosamine deacetylase / 3-hydroxyacyl-[acyl-carrier-protein] dehydratase: lpxC_fabZ.
(20) trans-Dodec-2-enoyl-[acp] <=> Dodecanoyl-[acyl-carrier protein]. Dodecanoyl-[acyl-carrier protein] + NAD+ <=> trans-Dodec-2-enoyl-[acp] + NADH + H+ (R04724, EC 1.3.1.9). Catalysed by enoyl-[acyl-carrier protein] reductase I: fabI; enoyl-[acyl-carrier protein] reductase / trans-2-enoyl-CoA reductase (NAD+): MARIT_1974; enoyl-[acyl-carrier protein] reductase II: MARIT_2054. Alternatively: Dodecanoyl-[acyl-carrier protein] + NADP+ <=> trans-Dodec-2-enoyl-[acp] + NADPH + H+ (R04725, EC 1.3.1.10). Catalysed by enoyl-[acyl-carrier protein] reductase I: fabI.
(21) Dodecanoyl-[acyl-carrier protein] + Malonyl-[acyl-carrier protein] <=> 3-Oxotetradecanoyl-[acp]. Dodecanoyl-[acyl-carrier protein] + Malonyl-[acyl-carrier protein] <=> 3-Oxotetradecanoyl-[acp] + CO2 + Acyl-carrier protein (R04726, EC 2.3.1.179). Catalysed by 3-oxoacyl-[acyl-carrier-protein] synthase II: fabF.
(22) 3-Oxotetradecanoyl-[acp] <=> (3R)-3-Hydroxytetradecanoyl-[acyl-carrier protein]. (3R)-3-Hydroxytetradecanoyl-[acyl-carrier protein] + NADP+ <=> 3-Oxotetradecanoyl-[acp] + NADPH + H+ (R04566, EC 1.1.1.100). Catalysed by 3-oxoacyl-[acyl-carrier protein] reductase: MARIT_1048, fabG.
(23) (3R)-3-Hydroxytetradecanoyl-[acyl-carrier protein] <=> trans-Tetradec-2-enoyl-[acp]. (3R)-3-Hydroxytetradecanoyl-[acyl-carrier protein] <=> trans-Tetradec-2-enoyl-[acp] + H2O (R04568, EC 4.2.1.59). Catalysed by UDP-3-O-[3-hydroxymyristoyl] N-acetylglucosamine deacetylase / 3-hydroxyacyl-[acyl-carrier-protein] dehydratase: lpxC_fabZ.
(24) trans-Tetradec-2-enoyl-[acp] <=> Tetradecanoyl-[acp]. Tetradecanoyl-[acp] + NAD+ <=> trans-Tetradec-2-enoyl-[acp] + NADH + H+ (R04966, EC 1.3.1.9). Catalysed by enoyl-[acyl-carrier protein] reductase I: fabI; enoyl-[acyl-carrier protein] reductase / trans-2-enoyl-CoA reductase (NAD+): MARIT_1974; enoyl-[acyl-carrier protein] reductase II: MARIT_2054. Alternatively: Tetradecanoyl-[acp] + NADP+ <=> trans-Tetradec-2-enoyl-[acp] + NADPH + H+ (R04967, EC 1.3.1.10). Catalysed by enoyl-[acyl-carrier protein] reductase I: fabI.
(25) Tetradecanoyl-[acp] + Malonyl-[acyl-carrier protein] <=> 3-Oxohexadecanoyl-[acp]. Tetradecanoyl-[acp] + Malonyl-[acyl-carrier protein] <=> 3-Oxohexadecanoyl-[acp] + CO2 + Acyl-carrier protein (R04968, EC 2.3.1.179). Catalysed by 3-oxoacyl-[acyl-carrier-protein] synthase II: fabF.
(26) 3-Oxohexadecanoyl-[acp] <=> (3R)-3-Hydroxypalmitoyl-[acyl-carrier protein]. (3R)-3-Hydroxypalmitoyl-[acyl-carrier protein] + NADP+ <=> 3-Oxohexadecanoyl-[acp] + NADPH + H+ (R04543, EC 1.1.1.100). Catalysed by 3-oxoacyl-[acyl-carrier protein] reductase: MARIT_1048, fabG.
(27) (3R)-3-Hydroxypalmitoyl-[acyl-carrier protein] <=> trans-Hexadec-2-enoyl-[acp]. (3R)-3-Hydroxypalmitoyl-[acyl-carrier protein] <=> trans-Hexadec-2-enoyl-[acp] + H2O (R04544, EC 4.2.1.59). Catalysed by UDP-3-O-[3-hydroxymyristoyl] N-acetylglucosamine deacetylase / 3-hydroxyacyl-[acyl-carrier-protein] dehydratase: lpxC_fabZ.
(28) trans-Hexadec-2-enoyl-[acp] <=> Hexadecanoyl-[acp]. Hexadecanoyl-[acp] + NAD+ <=> trans-Hexadec-2-enoyl-[acp] + NADH + H+ (R04969, EC 1.3.1.9). Catalysed by enoyl-[acyl-carrier protein] reductase I: fabI; enoyl-[acyl-carrier protein] reductase / trans-2-enoyl-CoA reductase (NAD+): MARIT_1974; enoyl-[acyl-carrier protein] reductase II: MARIT_2054. Alternatively: Hexadecanoyl-[acp] + NADP+ <=> trans-Hexadec-2-enoyl-[acp] + NADPH + H+ (R04970, EC 1.3.1.10). Catalysed by enoyl-[acyl-carrier protein] reductase I: fabI.

[Citrate cycle (TCA cycle, Krebs cycle) (module M00009, complete in this genome)]
(1) Acetyl-CoA + Oxaloacetate <=> Citrate. Citrate + CoA <=> Acetyl-CoA + H2O + Oxaloacetate (R00351, EC 2.3.3.1). Catalysed by citrate synthase: gltA (MARIT_2336).
(2) Citrate <=> Isocitrate. Citrate <=> cis-Aconitate + H2O (R01325, EC 4.2.1.3). Catalysed by aconitate hydratase 2 / 2-methylisocitrate dehydratase: acnB (MARIT_1332). Then: Isocitrate <=> cis-Aconitate + H2O (R01900, EC 4.2.1.3). Catalysed by aconitate hydratase 2 / 2-methylisocitrate dehydratase: acnB. Alternatively: Citrate <=> Isocitrate (R01324, EC 4.2.1.3). Catalysed by aconitate hydratase 2 / 2-methylisocitrate dehydratase: acnB.
(3) Isocitrate <=> 2-Oxoglutarate. Isocitrate + NADP+ <=> Oxalosuccinate + NADPH + H+ (R01899, EC 1.1.1.42). Catalysed by isocitrate dehydrogenase: icd (MARIT_2139). Then: Oxalosuccinate <=> 2-Oxoglutarate + CO2 (R00268, EC 1.1.1.42). Catalysed by isocitrate dehydrogenase: icd. Alternatively: Isocitrate + NADP+ <=> 2-Oxoglutarate + CO2 + NADPH + H+ (R00267, EC 1.1.1.42). Catalysed by isocitrate dehydrogenase: icd.
(4) 2-Oxoglutarate + Enzyme N6-(lipoyl)lysine => [Dihydrolipoyllysine-residue succinyltransferase] S-succinyldihydrolipoyllysine. 2-Oxoglutarate + Thiamin diphosphate <=> 3-Carboxy-1-hydroxypropyl-ThPP + CO2 (R00621, EC 1.2.4.2). Catalysed by 2-oxoglutarate dehydrogenase E1 component: sucA (MARIT_3069). Then: 3-Carboxy-1-hydroxypropyl-ThPP + Enzyme N6-(lipoyl)lysine <=> [Dihydrolipoyllysine-residue succinyltransferase] S-succinyldihydrolipoyllysine + Thiamin diphosphate (R03316, EC 1.2.4.2). Catalysed by 2-oxoglutarate dehydrogenase E1 component: sucA. Alternatively: 2-Oxoglutarate + Enzyme N6-(lipoyl)lysine <=> [Dihydrolipoyllysine-residue succinyltransferase] S-succinyldihydrolipoyllysine + CO2 (R01700, EC 1.2.4.2). Catalysed by 2-oxoglutarate dehydrogenase E1 component: sucA.
(5) [Dihydrolipoyllysine-residue succinyltransferase] S-succinyldihydrolipoyllysine => Succinyl-CoA + Enzyme N6-(dihydrolipoyl)lysine. Succinyl-CoA + Enzyme N6-(dihydrolipoyl)lysine <=> CoA + [Dihydrolipoyllysine-residue succinyltransferase] S-succinyldihydrolipoyllysine (R02570, EC 2.3.1.61). Catalysed by 2-oxoglutarate dehydrogenase E2 component (dihydrolipoamide succinyltransferase): MARIT_1960, sucB (MARIT_3070).
(6) Enzyme N6-(dihydrolipoyl)lysine <=> Enzyme N6-(lipoyl)lysine. Enzyme N6-(dihydrolipoyl)lysine + NAD+ <=> Enzyme N6-(lipoyl)lysine + NADH + H+ (R07618, EC 1.8.1.4). Catalysed by dihydrolipoyl dehydrogenase: lpd (MARIT_0782), lpdA (MARIT_2062).
(7) Succinyl-CoA <=> Succinate. ATP + Succinate + CoA <=> ADP + Orthophosphate + Succinyl-CoA (R00405, EC 6.2.1.5). Catalysed by succinyl-CoA synthetase alpha subunit: sucD (MARIT_1506); succinyl-CoA synthetase beta subunit: sucC (MARIT_2292).
(8) Succinate <=> Fumarate. Quinone + Succinate <=> Hydroquinone + Fumarate (R02164, EC 1.3.5.1). Catalysed by succinate dehydrogenase flavoprotein subunit: sdhA (MARIT_3013); succinate dehydrogenase iron-sulfur subunit: sdhB (MARIT_3012); succinate dehydrogenase cytochrome b subunit: sdhC (MARIT_3014).
(9) Fumarate <=> (S)-Malate. (S)-Malate <=> Fumarate + H2O (R01082, EC 4.2.1.2). Catalysed by fumarate hydratase, class II: fumC (MARIT_1906).
(10) (S)-Malate <=> Oxaloacetate. (S)-Malate + NAD+ <=> Oxaloacetate + NADH + H+ (R00342, EC 1.1.1.37). Catalysed by malate dehydrogenase: mdh (MARIT_0889).

[Valine/isoleucine biosynthesis, pyruvate => valine / 2-oxobutanoate => isoleucine (module M00019, complete in this genome)]
(1) Pyruvate <=> (S)-2-Acetolactate. (S)-2-Acetolactate + CO2 <=> 2 Pyruvate (R00226, EC 2.2.1.6). Catalysed by acetolactate synthase I/II/III large subunit: ilvI (MARIT_1428); acetolactate synthase I/III small subunit: ilvH (MARIT_1429).
(2) (S)-2-Acetolactate <=> 3-Hydroxy-3-methyl-2-oxobutanoic acid (R05071, EC 1.1.1.86). Catalysed by ketol-acid reductoisomerase: ilvC (MARIT_1430).
(3) 3-Hydroxy-3-methyl-2-oxobutanoic acid => (R)-2,3-Dihydroxy-3-methylbutanoate. (R)-2,3-Dihydroxy-3-methylbutanoate + NADP+ <=> 3-Hydroxy-3-methyl-2-oxobutanoic acid + NADPH + H+ (R04440, EC 1.1.1.86). Catalysed by ketol-acid reductoisomerase: ilvC.
Alternative to steps 2-3: (S)-2-Acetolactate => (R)-2,3-Dihydroxy-3-methylbutanoate. (R)-2,3-Dihydroxy-3-methylbutanoate + NADP+ <=> (S)-2-Acetolactate + NADPH + H+ (R04439, EC 1.1.1.86). Catalysed by ketol-acid reductoisomerase: ilvC.
(4) (R)-2,3-Dihydroxy-3-methylbutanoate <=> 3-Methyl-2-oxobutanoic acid. (R)-2,3-Dihydroxy-3-methylbutanoate <=> 3-Methyl-2-oxobutanoic acid + H2O (R04441, EC 4.2.1.9). Catalysed by dihydroxy-acid dehydratase: ilvD (MARIT_1427).
(5) 3-Methyl-2-oxobutanoic acid <=> L-Valine. L-Valine + 2-Oxoglutarate <=> 3-Methyl-2-oxobutanoic acid + L-Glutamate (R01214, EC 2.6.1.42). Catalysed by branched-chain amino acid aminotransferase: ilvE (MARIT_0632), MARIT_1303.
(6) New starting compound: 2-Oxobutanoate <=> (S)-2-Aceto-2-hydroxybutanoate. Pyruvate + 2-Oxobutanoate <=> (S)-2-Aceto-2-hydroxybutanoate + CO2 (R08648, EC 2.2.1.6). Catalysed by acetolactate synthase I/II/III large subunit: ilvI; acetolactate synthase I/III small subunit: ilvH.
(7) (S)-2-Aceto-2-hydroxybutanoate <=> (R)-3-Hydroxy-3-methyl-2-oxopentanoate (R05069, EC 1.1.1.86). Catalysed by ketol-acid reductoisomerase: ilvC.
(8) (R)-3-Hydroxy-3-methyl-2-oxopentanoate => (R)-2,3-Dihydroxy-3-methylpentanoate. (R)-2,3-Dihydroxy-3-methylpentanoate + NADP+ <=> (R)-3-Hydroxy-3-methyl-2-oxopentanoate + NADPH + H+ (R05068, EC 1.1.1.86). Catalysed by ketol-acid reductoisomerase: ilvC.
(9) (R)-2,3-Dihydroxy-3-methylpentanoate <=> (S)-3-Methyl-2-oxopentanoic acid. (R)-2,3-Dihydroxy-3-methylpentanoate <=> (S)-3-Methyl-2-oxopentanoic acid + H2O (R05070, EC 4.2.1.9). Catalysed by dihydroxy-acid dehydratase: ilvD.
(10) (S)-3-Methyl-2-oxopentanoic acid <=> L-Isoleucine. L-Isoleucine + 2-Oxoglutarate <=> (S)-3-Methyl-2-oxopentanoic acid + L-Glutamate (R02199, EC 2.6.1.42). Catalysed by branched-chain amino acid aminotransferase: ilvE, MARIT_1303.

[De novo purine biosynthesis, PRPP + glutamine => IMP (module M00048, complete in this genome)]
(1) 5-Phospho-alpha-D-ribose 1-diphosphate + L-Glutamine <=> 5-Phosphoribosylamine. 5-Phosphoribosylamine + Diphosphate + L-Glutamate <=> L-Glutamine + 5-Phospho-alpha-D-ribose 1-diphosphate + H2O (R01072, EC 2.4.2.14). Catalysed by amidophosphoribosyltransferase: purF (MARIT_0260).
(2) 5-Phosphoribosylamine <=> 5'-Phosphoribosylglycinamide. ATP + 5-Phosphoribosylamine + Glycine <=> ADP + Orthophosphate + 5'-Phosphoribosylglycinamide (R04144, EC 6.3.4.13). Catalysed by phosphoribosylamine---glycine ligase: purD (MARIT_3162).
(3) 5'-Phosphoribosylglycinamide <=> 5'-Phosphoribosyl-N-formylglycinamide. 10-Formyltetrahydrofolate + 5'-Phosphoribosylglycinamide <=> Tetrahydrofolate + 5'-Phosphoribosyl-N-formylglycinamide (R04325, EC 2.1.2.2). Catalysed by phosphoribosylglycinamide formyltransferase 1: MARIT_0333.
(4) 5'-Phosphoribosyl-N-formylglycinamide <=> 2-(Formamido)-N1-(5'-phosphoribosyl)acetamidine. ATP + 5'-Phosphoribosyl-N-formylglycinamide + L-Glutamine + H2O <=> ADP + Orthophosphate + 2-(Formamido)-N1-(5'-phosphoribosyl)acetamidine + L-Glutamate (R04463, EC 6.3.5.3). Catalysed by phosphoribosylformylglycinamidine synthase: purL (MARIT_1755).
(5) 2-(Formamido)-N1-(5'-phosphoribosyl)acetamidine <=> Aminoimidazole ribotide. ATP + 2-(Formamido)-N1-(5'-phosphoribosyl)acetamidine <=> ADP + Orthophosphate + Aminoimidazole ribotide (R04208, EC 6.3.3.1). Catalysed by phosphoribosylformylglycinamidine cyclo-ligase: purM (MARIT_2466).
(6) Aminoimidazole ribotide <=> 5-Carboxyamino-1-(5-phospho-D-ribosyl)imidazole. ATP + Aminoimidazole ribotide + HCO3- <=> ADP + Orthophosphate + 5-Carboxyamino-1-(5-phospho-D-ribosyl)imidazole (R07404, EC 6.3.4.18). Catalysed by 5-(carboxyamino)imidazole ribonucleotide synthase: purK (MARIT_0787).
(7) 5-Carboxyamino-1-(5-phospho-D-ribosyl)imidazole <=> 1-(5-Phospho-D-ribosyl)-5-amino-4-imidazolecarboxylate (R07405, EC 5.4.99.18). Catalysed by 5-(carboxyamino)imidazole ribonucleotide mutase: purE (MARIT_0786).
(8) 1-(5-Phospho-D-ribosyl)-5-amino-4-imidazolecarboxylate <=> 1-(5'-Phosphoribosyl)-5-amino-4-(N-succinocarboxamide)-imidazole. ATP + 1-(5-Phospho-D-ribosyl)-5-amino-4-imidazolecarboxylate + L-Aspartate <=> ADP + Orthophosphate + 1-(5'-Phosphoribosyl)-5-amino-4-(N-succinocarboxamide)-imidazole (R04591, EC 6.3.2.6). Catalysed by phosphoribosylaminoimidazole-succinocarboxamide synthase: purC (MARIT_1976).
(9) 1-(5'-Phosphoribosyl)-5-amino-4-(N-succinocarboxamide)-imidazole <=> 1-(5'-Phosphoribosyl)-5-amino-4-imidazolecarboxamide. 1-(5'-Phosphoribosyl)-5-amino-4-(N-succinocarboxamide)-imidazole <=> Fumarate + 1-(5'-Phosphoribosyl)-5-amino-4-imidazolecarboxamide (R04559, EC 4.3.2.2). Catalysed by adenylosuccinate lyase: purB (MARIT_1828).
(10) 1-(5'-Phosphoribosyl)-5-amino-4-imidazolecarboxamide <=> 1-(5'-Phosphoribosyl)-5-formamido-4-imidazolecarboxamide. 10-Formyltetrahydrofolate + 1-(5'-Phosphoribosyl)-5-amino-4-imidazolecarboxamide <=> Tetrahydrofolate + 1-(5'-Phosphoribosyl)-5-formamido-4-imidazolecarboxamide (R04560, EC 2.1.2.3). Catalysed by phosphoribosylaminoimidazolecarboxamide formyltransferase / IMP cyclohydrolase: purH (MARIT_0605).
(11) 1-(5'-Phosphoribosyl)-5-formamido-4-imidazolecarboxamide <=> IMP. IMP + H2O <=> 1-(5'-Phosphoribosyl)-5-formamido-4-imidazolecarboxamide (R01127, EC 3.5.4.10). Catalysed by phosphoribosylaminoimidazolecarboxamide formyltransferase / IMP cyclohydrolase: purH.

[Heme biosynthesis, plants and bacteria, glutamate => heme (module M00121, complete in this genome)]
(1) L-Glutamate <=> L-Glutamyl-tRNA(Glu). tRNA(Glu) + L-Glutamate + ATP <=> L-Glutamyl-tRNA(Glu) + Diphosphate + AMP (R05578, EC 6.1.1.17). Catalysed by glutamyl-tRNA synthetase: gltX (MARIT_0019).
(2) L-Glutamyl-tRNA(Glu) <=> (S)-4-Amino-5-oxopentanoate. L-Glutamyl-tRNA(Glu) + NADPH + H+ <=> (S)-4-Amino-5-oxopentanoate + tRNA(Glu) + NADP+ (R04109, EC 1.2.1.70). Catalysed by glutamyl-tRNA reductase: hemA (MARIT_2118).
(3) (S)-4-Amino-5-oxopentanoate <=> 5-Aminolevulinate. 5-Aminolevulinate <=> (S)-4-Amino-5-oxopentanoate (R02272, EC 5.4.3.8). Catalysed by glutamate-1-semialdehyde 2,1-aminomutase: MARIT_1558, hemL (MARIT_2115).
(4) 5-Aminolevulinate <=> Porphobilinogen. 2 5-Aminolevulinate <=> Porphobilinogen + 2 H2O (R00036, EC 4.2.1.24). Catalysed by porphobilinogen synthase: hemB (MARIT_2116).
(5) Porphobilinogen <=> Hydroxymethylbilane. 4 Porphobilinogen + H2O <=> Hydroxymethylbilane + 4 Ammonia (R00084, EC 2.5.1.61). Catalysed by hydroxymethylbilane synthase: hemC (MARIT_2117).
(6) Hydroxymethylbilane <=> Uroporphyrinogen III. Hydroxymethylbilane <=> Uroporphyrinogen III + H2O (R03165, EC 4.2.1.75). Catalysed by uroporphyrinogen-III synthase: hemD (MARIT_3017).
(7) Uroporphyrinogen III <=> Coproporphyrinogen III. Uroporphyrinogen III <=> Coproporphyrinogen III + 4 CO2 (R03197, EC 4.1.1.37). Catalysed by uroporphyrinogen decarboxylase: hemE (MARIT_2114).
(8) Coproporphyrinogen III <=> Protoporphyrinogen IX. Coproporphyrinogen III + Oxygen <=> Protoporphyrinogen IX + 2 CO2 + 2 H2O (R03220, EC 1.3.3.3). Catalysed by coproporphyrinogen III oxidase: hemF (MARIT_2111). Alternatively: Coproporphyrinogen III + 2 S-Adenosyl-L-methionine <=> Protoporphyrinogen IX + 2 CO2 + 2 L-Methionine + 2 5'-Deoxyadenosine (R06895, EC 1.3.98.3). Catalysed by oxygen-independent coproporphyrinogen III oxidase: hemN (MARIT_0569).
(9) Protoporphyrinogen IX <=> Protoporphyrin. Protoporphyrinogen IX + 3 Acceptor <=> Protoporphyrin + 3 Reduced acceptor (R12605, EC 1.3.99.-). Catalysed by protoporphyrinogen IX oxidase: MARIT_2122.
(10) Protoporphyrin <=> Heme. Protoporphyrin + Fe2+ <=> Heme + 2 H+ (R00310, EC 4.98.1.1). Catalysed by protoporphyrin/coproporphyrin ferrochelatase: hemH (MARIT_2121).

[Histidine biosynthesis, PRPP => histidine (module M00026, complete in this genome)]
(1) 5-Phospho-alpha-D-ribose 1-diphosphate <=> 1-(5-Phospho-D-ribosyl)-ATP. 1-(5-Phospho-D-ribosyl)-ATP + Diphosphate <=> ATP + 5-Phospho-alpha-D-ribose 1-diphosphate (R01071, EC 2.4.2.17). Catalysed by ATP phosphoribosyltransferase: hisG (MARIT_1515).
(2) 1-(5-Phospho-D-ribosyl)-ATP <=> Phosphoribosyl-AMP. 1-(5-Phospho-D-ribosyl)-ATP + H2O <=> Phosphoribosyl-AMP + Diphosphate (R04035, EC 3.6.1.31). Catalysed by phosphoribosyl-AMP cyclohydrolase / phosphoribosyl-ATP pyrophosphohydrolase: hisI (MARIT_1522).
(3) Phosphoribosyl-AMP <=> 5-(5-Phospho-D-ribosylaminoformimino)-1-(5-phosphoribosyl)-imidazole-4-carboxamide. Phosphoribosyl-AMP + H2O <=> 5-(5-Phospho-D-ribosylaminoformimino)-1-(5-phosphoribosyl)-imidazole-4-carboxamide (R04037, EC 3.5.4.19). Catalysed by phosphoribosyl-AMP cyclohydrolase / phosphoribosyl-ATP pyrophosphohydrolase: hisI.
(4) 5-(5-Phospho-D-ribosylaminoformimino)-1-(5-phosphoribosyl)-imidazole-4-carboxamide <=> N-(5'-Phospho-D-1'-ribulosylformimino)-5-amino-1-(5''-phospho-D-ribosyl)-4-imidazolecarboxamide (R04640, EC 5.3.1.16). Catalysed by phosphoribosylformimino-5-aminoimidazole carboxamide ribotide isomerase: hisA (MARIT_1520).
(5) N-(5'-Phospho-D-1'-ribulosylformimino)-5-amino-1-(5''-phospho-D-ribosyl)-4-imidazolecarboxamide <=> D-erythro-1-(Imidazol-4-yl)glycerol 3-phosphate. N-(5'-Phospho-D-1'-ribulosylformimino)-5-amino-1-(5''-phospho-D-ribosyl)-4-imidazolecarboxamide + L-Glutamine <=> D-erythro-1-(Imidazol-4-yl)glycerol 3-phosphate + 1-(5'-Phosphoribosyl)-5-amino-4-imidazolecarboxamide + L-Glutamate (R04558, EC 4.3.2.10). Catalysed by imidazole glycerol-phosphate synthase subunit HisF: hisF (MARIT_1521); imidazole glycerol-phosphate synthase subunit HisH: hisH (MARIT_1519).
(6) D-erythro-1-(Imidazol-4-yl)glycerol 3-phosphate <=> 3-(Imidazol-4-yl)-2-oxopropyl phosphate. D-erythro-1-(Imidazol-4-yl)glycerol 3-phosphate <=> 3-(Imidazol-4-yl)-2-oxopropyl phosphate + H2O (R03457, EC 4.2.1.19). Catalysed by imidazoleglycerol-phosphate dehydratase / histidinol-phosphatase: hisB (MARIT_1518).
(7) 3-(Imidazol-4-yl)-2-oxopropyl phosphate <=> L-Histidinol phosphate. L-Histidinol phosphate + 2-Oxoglutarate <=> 3-(Imidazol-4-yl)-2-oxopropyl phosphate + L-Glutamate (R03243, EC 2.6.1.9). Catalysed by histidinol-phosphate aminotransferase: hisC (MARIT_1517).
(8) L-Histidinol phosphate <=> L-Histidinol. L-Histidinol phosphate + H2O <=> L-Histidinol + Orthophosphate (R03013, EC 3.1.3.15). Catalysed by imidazoleglycerol-phosphate dehydratase / histidinol-phosphatase: hisB.
(9) L-Histidinol <=> L-Histidinal. L-Histidinol + NAD+ <=> L-Histidinal + NADH + H+ (R03012, EC 1.1.1.23). Catalysed by histidinol dehydrogenase: hisD (MARIT_1516).
(10) L-Histidinal <=> L-Histidine. L-Histidinal + H2O + NAD+ <=> L-Histidine + NADH + H+ (R01163, EC 1.1.1.23). Catalysed by histidinol dehydrogenase: hisD.

[Lysine biosynthesis, DAP aminotransferase pathway, aspartate => lysine (module M00527, complete in this genome)]
(1) L-Aspartate <=> 4-Phospho-L-aspartate. ATP + L-Aspartate <=> ADP + 4-Phospho-L-aspartate (R00480, EC 2.7.2.4). Catalysed by aspartate kinase: MARIT_3108, lysC (MARIT_3174); bifunctional aspartokinase / homoserine dehydrogenase 1: thrA (MARIT_1352), metXL (MARIT_2601).
(2) 4-Phospho-L-aspartate <=> L-Aspartate 4-semialdehyde. L-Aspartate 4-semialdehyde + Orthophosphate + NADP+ <=> 4-Phospho-L-aspartate + NADPH + H+ (R02291, EC 1.2.1.11). Catalysed by aspartate-semialdehyde dehydrogenase: asdA (MARIT_0135).
(3) L-Aspartate 4-semialdehyde <=> (2S,4S)-4-Hydroxy-2,3,4,5-tetrahydrodipicolinate. L-Aspartate 4-semialdehyde + Pyruvate <=> (2S,4S)-4-Hydroxy-2,3,4,5-tetrahydrodipicolinate + H2O (R10147, EC 4.3.3.7). Catalysed by 4-hydroxy-tetrahydrodipicolinate synthase: dapA2 (MARIT_1872).
(4) (2S,4S)-4-Hydroxy-2,3,4,5-tetrahydrodipicolinate <=> 2,3,4,5-Tetrahydrodipicolinate. 2,3,4,5-Tetrahydrodipicolinate + NAD+ + H2O <=> (2S,4S)-4-Hydroxy-2,3,4,5-tetrahydrodipicolinate + NADH + H+ (R04198, EC 1.17.1.8). Catalysed by 4-hydroxy-tetrahydrodipicolinate reductase: dapB (MARIT_1190). Alternatively: 2,3,4,5-Tetrahydrodipicolinate + NADP+ + H2O <=> (2S,4S)-4-Hydroxy-2,3,4,5-tetrahydrodipicolinate + NADPH + H+ (R04199, EC 1.17.1.8). Catalysed by 4-hydroxy-tetrahydrodipicolinate reductase: dapB.
(5) 2,3,4,5-Tetrahydrodipicolinate <=> LL-2,6-Diaminoheptanedioate. LL-2,6-Diaminoheptanedioate + 2-Oxoglutarate <=> 2,3,4,5-Tetrahydrodipicolinate + L-Glutamate + H2O (R07613, EC 2.6.1.83). Catalysed by LL-diaminopimelate aminotransferase: dapL (MARIT_2626).
(6) LL-2,6-Diaminoheptanedioate <=> meso-2,6-Diaminoheptanedioate (R02735, EC 5.1.1.7). Catalysed by diaminopimelate epimerase: dapF (MARIT_1884).
(7) meso-2,6-Diaminoheptanedioate <=> L-Lysine. meso-2,6-Diaminoheptanedioate <=> L-Lysine + CO2 (R00451, EC 4.1.1.20). Catalysed by diaminopimelate decarboxylase: lysA (MARIT_1532).

[Deoxyribonucleotide biosynthesis, ADP/GDP/CDP/UDP => dATP/dGTP/dCTP/dUTP (module M00053, complete in this genome)]
(1) ADP <=> dADP. dADP + Thioredoxin disulfide + H2O <=> Thioredoxin + ADP (R02017, EC 1.17.4.1). Catalysed by ribonucleoside-diphosphate reductase alpha chain: MARIT_3115; ribonucleoside-diphosphate reductase beta chain: MARIT_3116.
(2) dADP <=> dATP. ATP + dADP <=> ADP + dATP (R01137, EC 2.7.4.6). Catalysed by nucleoside-diphosphate kinase: ndk (MARIT_2199).
(3) New starting compound: GDP <=> dGDP. dGDP + Thioredoxin disulfide + H2O <=> GDP + Thioredoxin (R02019, EC 1.17.4.1). Catalysed by ribonucleoside-diphosphate reductase alpha chain: MARIT_3115; ribonucleoside-diphosphate reductase beta chain: MARIT_3116.
(4) dGDP <=> dGTP. ATP + dGDP <=> ADP + dGTP (R01857, EC 2.7.4.6). Catalysed by nucleoside-diphosphate kinase: ndk.
(5) New starting compound: CDP <=> dCDP. dCDP + Thioredoxin disulfide + H2O <=> Thioredoxin + CDP (R02024, EC 1.17.4.1). Catalysed by ribonucleoside-diphosphate reductase alpha chain: MARIT_3115; ribonucleoside-diphosphate reductase beta chain: MARIT_3116.
(6) dCDP <=> dCTP. ATP + dCDP <=> ADP + dCTP (R02326, EC 2.7.4.6). Catalysed by nucleoside-diphosphate kinase: ndk.
(7) New starting compound: UDP <=> dUDP. dUDP + Thioredoxin disulfide + H2O <=> Thioredoxin + UDP (R02018, EC 1.17.4.1). Catalysed by ribonucleoside-diphosphate reductase alpha chain: MARIT_3115; ribonucleoside-diphosphate reductase beta chain: MARIT_3116.
(8) dUDP <=> dUTP. ATP + dUDP <=> ADP + dUTP (R02331, EC 2.7.4.6). Catalysed by nucleoside-diphosphate kinase: ndk.

[Gluconeogenesis, oxaloacetate => fructose-6P (module M00003, complete in this genome)]
(1) Oxaloacetate <=> Phosphoenolpyruvate. ATP + Oxaloacetate <=> ADP + Phosphoenolpyruvate + CO2 (R00341, EC 4.1.1.49). Catalysed by phosphoenolpyruvate carboxykinase (ATP): pck (MARIT_0656).
(2) Phosphoenolpyruvate <=> 2-Phospho-D-glycerate. 2-Phospho-D-glycerate <=> Phosphoenolpyruvate + H2O (R00658, EC 4.2.1.11). Catalysed by enolase 1/2/3: eno (MARIT_2337).
(3) 2-Phospho-D-glycerate <=> 3-Phospho-D-glycerate (R01518, EC 5.4.2.12). Catalysed by 2,3-bisphosphoglycerate-independent phosphoglycerate mutase: gpmI (MARIT_0409).
(4) 3-Phospho-D-glycerate <=> 3-Phospho-D-glyceroyl phosphate. ATP + 3-Phospho-D-glycerate <=> ADP + 3-Phospho-D-glyceroyl phosphate (R01512, EC 2.7.2.3). Catalysed by phosphoglycerate kinase: pgk (MARIT_3100).
(5) 3-Phospho-D-glyceroyl phosphate <=> D-Glyceraldehyde 3-phosphate. D-Glyceraldehyde 3-phosphate + Orthophosphate + NAD+ <=> 3-Phospho-D-glyceroyl phosphate + NADH + H+ (R01061, EC 1.2.1.12). Catalysed by glyceraldehyde 3-phosphate dehydrogenase (phosphorylating): gapA (MARIT_1242), gapA2 (MARIT_1882).
(6) D-Glyceraldehyde 3-phosphate <=> Glycerone phosphate (R01015, EC 5.3.1.1). Catalysed by triosephosphate isomerase (TIM): tpiA (MARIT_2484).
(7) Glycerone phosphate + D-Glyceraldehyde 3-phosphate <=> D-Fructose 1,6-bisphosphate. D-Fructose 1,6-bisphosphate <=> Glycerone phosphate + D-Glyceraldehyde 3-phosphate (R01068, EC 4.1.2.13). Catalysed by fructose-bisphosphate aldolase, class II: fbaA (MARIT_2642).
